KBase model GCF_000341345.1: Pentose and glucuronate interconversions
Organism: Corynebacterium halotolerans YIM 70093 = DSM 44683
6 reactions and 8 genes.
The model file names no subsystems; reactions are grouped by the subsystem or pathway that their identifiers have in BiGG, VMH, KEGG or MetaCyc, so a group may be only a fragment of its pathway.

1. ATP:D-xylulose 5-phosphotransferase, EC 2.7.1.17
   ATP + D-Lyxulose ⇌ ADP + H+ + D-Xylulose5-phosphate  (cytosol)
   Genes: A605_RS00675
   KEGG R01639

2. UTP:alpha-D-glucose-1-phosphate uridylyltransferase, EC 2.7.7.9
   UTP + Glucose-1-phosphate ⇌ PPi + UDP-glucose  (cytosol)
   Genes: A605_RS10325 and A605_RS04440
   KEGG R00289

3. D-Galacturonate aldose-ketose-isomerase, EC 5.3.1.12
   D-Galacturonate ⇌ D-Tagaturonate  (cytosol)
   Genes: A605_RS11620
   KEGG R01983

4. D-Mannonate:NAD+ 5-oxidoreductase, EC 1.1.1.57
   NAD + D-Mannonate ⇌ NADH + H+ + D-Fructuronate  (cytosol)
   Genes: A605_RS11625
   KEGG R02454

5. D-glucuronate aldose-ketose-isomerase, EC 5.3.1.12
   Glucuronate ⇌ D-Fructuronate  (cytosol)
   Genes: A605_RS11620
   KEGG R01482

6. L-Arabitol:NADP+ 1-oxidoreductase, EC 1.1.1.21
   NADP + L-Lyxitol ⇌ NADPH + H+ + L-Arabinose  (cytosol)
   Genes: A605_RS11315 and A605_RS04170 and A605_RS02600
   KEGG R01759